gel_base_model (margu2/iGEL604-GEM), a genome-scale metabolic model of an organism or community that the file does not name: subsystems with one or two reactions

Atrazine degradation
1. Urea amidohydrolase, EC 3.5.1.5
   H2O + Urea ⇌ CO2 + 2 Ammonia  (system)
   Genes: IB49_01525 or IB49_01530 or IB49_01535
   Note: Included by getKEGGModelForOrganism (using HMMs)
2. Urea:carbon-dioxide ligase (ADP-forming), EC 6.3.4.6
   ATP + Urea + HCO3- ⇌ ADP + Orthophosphate + Urea-1-carboxylate  (system)
   Genes: IB49_18360
   Note: Included by getKEGGModelForOrganism (using HMMs)

Dioxin degradation
1. acetaldehyde:NAD+ oxidoreductase (CoA-acetylating), EC 1.2.1.10
   NAD+ + CoA + Acetaldehyde ⇌ NADH + Acetyl-CoA + H+  (system)
   Genes: IB49_02205
   Note: Included by getKEGGModelForOrganism (using HMMs)

Neomycin, kanamycin and gentamicin biosynthesis
1. ATP:D-glucose 6-phosphotransferase, EC 2.7.1.1, 2.7.1.2
   ATP + D-Glucose ⇌ ADP + D-Glucose 6-phosphate  (system)
   Genes: IB49_04020
   Note: Included by getKEGGModelForOrganism (using HMMs)

Isoquinoline alkaloid biosynthesis
1. L-tyrosine:2-oxoglutarate aminotransferase, EC 2.6.1.1, 2.6.1.5, 2.6.1.9, 2.6.1.57
   2-Oxoglutarate + L-Tyrosine ⇌ L-Glutamate + 3-(4-Hydroxyphenyl)pyruvate  (system)
   Genes: IB49_02630 or IB49_06635 or IB49_03080
   Note: Included by getKEGGModelForOrganism (using HMMs)

Aflatoxin biosynthesis
1. acetyl-CoA:carbon-dioxide ligase (ADP-forming), EC 6.4.1.2
   ATP + Acetyl-CoA + HCO3- ⇌ ADP + Orthophosphate + Malonyl-CoA  (system)
   Genes: IB49_18360 or IB49_03790 or IB49_05590 or IB49_05595 or IB49_03530 or IB49_03795
   Note: Included by getKEGGModelForOrganism (using HMMs)

Phenazine biosynthesis
1. Chorismate pyruvate-lyase (amino-accepting), EC 4.1.3.27
   L-Glutamine + Chorismate ⇌ Pyruvate + L-Glutamate + Anthranilate  (system)
   Genes: IB49_02790 or IB49_10550 or IB49_10555
   Note: Included by getKEGGModelForOrganism (using HMMs)
2. Anthranilate:CoA ligase (AMP-forming), EC 6.2.1.32
   ATP + CoA + Anthranilate ⇌ Diphosphate + AMP + Anthraniloyl-CoA  (system)
   Genes: IB49_05765
   Note: Included by getKEGGModelForOrganism (using HMMs)

Zeatin biosynthesis
1. delta2-isopentenyl-diphosphate:tRNA isopentenyltransferase, EC 2.5.1.75
   tRNA + Dimethylallyl diphosphate ⇌ Diphosphate + tRNA containing 6-isopentenyladenosine  (system)
   Genes: IB49_16805
   Note: Included by getKEGGModelForOrganism (using HMMs)

Biosynthesis of siderophore group nonribosomal peptides
1. 2,3-dihydro-2,3-dihydroxybenzoate:NAD+ oxidoreductase, EC 1.3.1.28
   NAD+ + (2S,3S)-2,3-Dihydro-2,3-dihydroxybenzoate ⇌ NADH + H+ + 2,3-Dihydroxybenzoate  (system)
   Genes: IB49_00340
   Note: Included by getKEGGModelForOrganism (using HMMs)
2. 2,3-dihydroxybenzoate:L-serine ligase, EC 6.3.2.14
   6 ATP + 3 L-Serine + 3 2,3-Dihydroxybenzoate ⇌ 6 Diphosphate + 6 AMP + Enterochelin  (system)
   Genes: IB49_13605 or IB49_18355
   Note: Included by getKEGGModelForOrganism (using HMMs)

Retinol metabolism
1. retinol:NAD+ oxidoreductase, EC 1.1.1.1, 1.1.1.105
   NAD+ + Retinol ⇌ NADH + H+ + Retinal  (system)
   Genes: IB49_13935
   Note: Included by getKEGGModelForOrganism (using HMMs)

Benzoxazinoid biosynthesis
1. (1S,2R)-1-C-(indol-3-yl)glycerol 3-phosphate D-glyceraldehyde-3-phosphate-lyase, EC 4.1.2.8, 4.2.1.20
   Indoleglycerol phosphate ⇌ D-Glyceraldehyde 3-phosphate + Indole  (system)
   Genes: IB49_02770 or IB49_02775
   Note: Included by getKEGGModelForOrganism (using HMMs)

D-Arginine and D-ornithine metabolism
1. D-Ornithine:2-oxoglutarate aminotransferase, EC 2.6.1.21
   2-Oxo acid + D-Ornithine ⇌ D-Amino acid + 5-Amino-2-oxopentanoic acid  (system)
   Genes: IB49_05190
   Note: Included by getKEGGModelForOrganism (using HMMs)
2. D-Arginine:2-oxoglutarate aminotransferase, EC 2.6.1.21
   2-Oxo acid + D-Arginine ⇌ D-Amino acid + 5-Guanidino-2-oxopentanoate  (system)
   Genes: IB49_05190
   Note: Included by getKEGGModelForOrganism (using HMMs)

Mannose type O-glycan biosynthesis
1. CTP:D-ribitol-5-phosphate cytidylyltransferase, EC 2.7.7.40
   CTP + D-Ribitol 5-phosphate ⇌ Diphosphate + CDP-ribitol  (system)
   Genes: IB49_10690
   Note: Included by getKEGGModelForOrganism (using HMMs)

Lipopolysaccharide biosynthesis
1. UDP-3-O-[(3R)-3-hydroxymyristoyl]-N-acetylglucosamine amidohydrolase, EC 3.5.1.108
   H2O + UDP-3-O-(3-hydroxytetradecanoyl)-N-acetylglucosamine ⇌ Acetate + UDP-3-O-(3-hydroxytetradecanoyl)-D-glucosamine  (system)
   Genes: IB49_09195
   Note: Included by getKEGGModelForOrganism (using HMMs)

Chlorocyclohexane and chlorobenzene degradation
1. 2,5-dichloro-2,5-cyclohexadiene-1,4-diol:NAD+ oxidoreductase, EC 1.3.1.-
   NAD+ + 2,5-Dichloro-2,5-cyclohexadiene-1,4-diol ⇌ NADH + H+ + 2,5-Dichlorohydroquinone  (system)
   Genes: IB49_00335
   Note: Included by getKEGGModelForOrganism (using HMMs)
2. rxn03691, EC 5.5.1.1
   3-Chloro-cis,cis-muconate ⇌ CO2 + Hydrochloric acid + Protoanemonin  (system)
   Genes: IB49_09890
   Note: Included by getKEGGModelForOrganism (using HMMs)

Ethylbenzene degradation
1. rxn03796, EC 2.3.1.16, 2.3.1.-
   CoA + Benzoylacetyl-CoA ⇌ Acetyl-CoA + Benzoyl-CoA  (system)
   Genes: IB49_07135
   Note: Included by getKEGGModelForOrganism (using HMMs)

Polycyclic aromatic hydrocarbon degradation
1. 2-formylbenzoate:NAD+ oxidoreductase, EC 1.2.1.78
   H2O + NAD+ + 2-Carboxybenzaldehyde ⇌ NADH + H+ + Phthalate  (system)
   Genes: IB49_05715
   Note: Included by getKEGGModelForOrganism (using HMMs)

Limonene and pinene degradation
1. Aldehyde:NAD+ oxidoreductase, EC 1.2.1.3
   H2O + NAD+ + Perillyl aldehyde → NADH + H+ + Perillic acid  (system)
   Genes: IB49_05715
   Note: Included by getKEGGModelForOrganism (using HMMs)

Biosynthesis of ansamycins
1. sedoheptulose-7-phosphate:D-glyceraldehyde-3-phosphate glycolaldehydetransferase;, EC 2.2.1.1
   D-Ribose 5-phosphate + Aminofructose 6-phosphate ⇌ Sedoheptulose 7-phosphate + Iminoerythrose 4-phosphate  (system)
   Genes: IB49_16905
   Note: Included by getKEGGModelForOrganism (using HMMs)

Tetracycline biosynthesis
1. malonyl-CoA:malonamoyl-[acyl-carrier protein] malonyltransferase, EC 2.3.1.260
   8 Malonyl-CoA + Malonamoyl-[acyl-carrier protein] ⇌ 8 CoA + 8 CO2 + 18-Carbamoyl-3,5,7,9,11,13,15,17-octaoxooctadecanoyl-[acp]  (system)
   Genes: IB49_14345
   Note: Included by getKEGGModelForOrganism (using HMMs)
2. rxn07132, EC 1.1.1.-
   NADPH + H+ + 18-Carbamoyl-3,5,7,9,11,13,15,17-octaoxooctadecanoyl-[acp] ⇌ NADP+ + C-9 Reduced nonaketamide  (system)
   Genes: IB49_16180
   Note: Included by getKEGGModelForOrganism (using HMMs)

Naphthalene degradation
1. 1-hydroxymethylnaphthalene:NAD+ oxidoreductase, EC 1.1.1.1
   NAD+ + 1-Hydroxymethylnaphthalene ⇌ NADH + H+ + 1-Naphthaldehyde  (system)
   Genes: IB49_13935 or IB49_13915 or IB49_02205
   Note: Included by getKEGGModelForOrganism (using HMMs)
2. (2-naphthyl)methanol:NAD+ oxidoreductase, EC 1.1.1.1
   NAD+ + (2-Naphthyl)methanol ⇌ NADH + H+ + 2-Naphthaldehyde  (system)
   Genes: IB49_13935 or IB49_13915 or IB49_02205
   Note: Included by getKEGGModelForOrganism (using HMMs)

Metabolism of xenobiotics by cytochrome P450
1. Chloral:NAD(P)+ oxidoreductase, EC 1.2.1.5
   NAD+ + Chloral hydrate → NADH + H+ + Trichloroacetate  (system)
   Genes: IB49_05715
   Note: Included by getKEGGModelForOrganism (using HMMs)
2. trichloroethanol:NAD+ oxidoreductase, EC 1.1.1.1
   NADH + H+ + Chloral hydrate → H2O + NAD+ + Trichloroethanol  (system)
   Genes: IB49_13935
   Note: Included by getKEGGModelForOrganism (using HMMs)

Lipoic acid metabolism
1. protein N6-(octanoyl)lysine:sulfur sulfurtransferase, EC 2.8.1.8
   2 S-Adenosyl-L-methionine + [Protein]-N6-(octanoyl)-L-lysine + 2 Sulfur donor ⇌ 2 L-Methionine + 2 5'-Deoxyadenosine + Protein N6-(lipoyl)lysine  (system)
   Genes: IB49_06975
   Note: Included by getKEGGModelForOrganism (using HMMs)
2. octanoyl-[acp]:sulfur sulfurtransferase, EC 2.8.1.8
   2 S-Adenosyl-L-methionine + Octanoyl-[acp] + 2 Sulfur donor ⇌ 2 L-Methionine + 2 5'-Deoxyadenosine + Lipoyl-[acp]  (system)
   Genes: IB49_06975
   Note: Included by getKEGGModelForOrganism (using HMMs)

Fluorobenzoate degradation
1. 4-fluoromuconolactone lyase (decyclizing), EC 5.5.1.1
   3-Fluoro-cis,cis-muconate ⇌ 4-Fluoromuconolactone  (system)
   Genes: IB49_09890
   Note: Included by getKEGGModelForOrganism (using HMMs)

Insect hormone biosynthesis
1. farnesal:NAD+ oxidoreductase, EC 1.2.1.3
   H2O + NAD+ + 2-trans,6-trans-Farnesal → NADH + H+ + Farnesoic acid  (system)
   Genes: IB49_05715
   Note: Included by getKEGGModelForOrganism (using HMMs)

Primary bile acid biosynthesis
1. 3alpha,7alpha,12alpha-trihydroxy-5beta-cholestan-26-oyl-CoA 25-epimerase, EC 5.1.99.4
   (25R)-3alpha,7alpha,12alpha-Trihydroxy-5beta-cholestan-26-oyl-CoA ⇌ (25S)-3alpha,7alpha,12alpha-Trihydroxy-5beta-cholestan-26-oyl-CoA  (system)
   Genes: IB49_16830
   Note: Included by getKEGGModelForOrganism (using HMMs)
2. 3alpha,7alpha-dihydroxy-5beta-cholestanoyl-CoA 25-epimerase, EC 5.1.99.4
   (25R)-3alpha,7alpha-Dihydroxy-5beta-cholestanoyl-CoA ⇌ (25S)-3alpha,7alpha-Dihydroxy-5beta-cholestanoyl-CoA  (system)
   Genes: IB49_16830
   Note: Included by getKEGGModelForOrganism (using HMMs)

Caffeine metabolism
1. 1,3,7-trimethylurate,NADH:oxygen oxidoreductase (1,3,7-trimethyl-5-hydroxyisourate forming), EC 1.14.13.212
   NADH + Oxygen + H+ + 1,3,7-Trimethyluric acid ⇌ H2O + NAD+ + 1,3,7-Trimethyl-5-hydroxyisourate  (system)
   Genes: IB49_00320
   Note: Included by getKEGGModelForOrganism (using HMMs)

Biosynthesis of enediyne antibiotics
1. R11435
   7 NADPH + 7 H+ + 8 Malonyl-CoA + Acyl-carrier protein ⇌ 6 H2O + 7 NADP+ + 8 CoA + 8 CO2 + 3-Hydroxyhexadeca-4,6,8,10,12,14-hexaenoyl-[acp]  (system)
   Genes: IB49_16175
   Note: Included by getKEGGModelForOrganism (using HMMs)

Lipoarabinomannan (LAM) biosynthesis
1. GDP-D-mannose:phosphatidyl-myo-inositol-monomannoside 6-alpha-D-mannosyltransferase, EC 2.4.1.346
   GDP-D-mannose + Phosphatidyl-myo-inositol monomannoside ⇌ GDP (G10620) + Phosphatidyl-myo-inositol dimannoside  (system)
   Genes: IB49_07960
   Note: Included by getKEGGModelForOrganism (using HMMs)
2. GDP-D-mannose:triacylated-phosphatidyl-myo-inositol-monomannoside 6-alpha-D-mannosyltransferase, EC 2.4.1.346
   GDP-D-mannose + Triacylated phosphatidyl-myo-inositol monomannoside ⇌ GDP (G10620) + Triacylated phosphatidyl-myo-inositol dimannoside  (system)
   Genes: IB49_07960
   Note: Included by getKEGGModelForOrganism (using HMMs)